One subsystem of Lactobacillus paracasei strain CAUH35 (Tjmoutinho/Lactobacillus), a genome-scale metabolic model of Lacticaseibacillus paracasei: 45 reactions and 37 genes.
The model file names no subsystems; reactions are grouped by the subsystem or pathway that their identifiers have in BiGG, VMH, KEGG or MetaCyc, so a group may be only a fragment of its pathway.

reaction | equation | compartment | EC | gene rule | PMID
ATP:CMP phosphotransferase | ATP + CMP + H+ <-> ADP + CDP | cytosol | 2.7.4.14, 2.7.4.25 | 1597_._19_._peg_._1343 | -
2'-Deoxycytidine diphosphate:oxidized-thioredoxin 2'-oxidoreductase | CDP + trdrd -> H2O + dCDP + trdox | cytosol | 1.17.4.1 | 1597_._19_._peg_._1438 and 1597_._19_._peg_._1439 and 1597_._19_._peg_._701 | -
ATP:dCDP phosphotransferase | ATP + dCDP <-> ADP + dCTP | cytosol | 2.7.4.6 | 1597_._19_._peg_._692 | -
dCTP aminohydrolase (dUMP-forming) | 2 H2O + dCTP <-> PPi + NH3 + H+ + dUMP | cytosol | 3.5.4.30 | 1597_._19_._peg_._1487 | -
ATP:deoxyuridine 5'-phosphotransferase | ATP + Deoxyuridine <-> ADP + H+ + dUMP | cytosol | 2.7.1.21 | 1597_._19_._peg_._1128 | -
ATP:dUMP phosphotransferase | ATP + H+ + dUMP <-> ADP + dUDP | cytosol | 2.7.4.4, 2.7.4.9 | 1597_._19_._peg_._1606 | -
ATP:dUDP phosphotransferase | ATP + dUDP <-> ADP + dUTP | cytosol | 2.7.4.6 | 1597_._19_._peg_._692 | -
dUTP nucleotidohydrolase | H2O + dUTP -> PPi + 2 H+ + dUMP | cytosol | 3.6.1.19, 3.6.1.23 | 1597_._19_._peg_._2387 or 1597_._19_._peg_._826 | -
5,10-Methylenetetrahydrofolate:dUMP C-methyltransferase | 5-10-Methylenetetrahydrofolate + dUMP -> dTMP + Dihydrofolate | cytosol | 2.1.1.45 | 1597_._19_._peg_._1352 | -
ATP:thymidine 5'-phosphotransferase | ATP + Thymidine <-> ADP + H+ + dTMP | cytosol | 2.7.1.21 | 1597_._19_._peg_._1128 | -
ATP:dTMP phosphotransferase | ATP + H+ + dTMP <-> ADP + dTDP | cytosol | 2.7.4.12, 2.7.4.13, 2.7.4.9 | 1597_._19_._peg_._2248 | -
ATP:dTDP phosphotransferase | ATP + dTDP <-> ADP + TTP | cytosol | 2.7.4.6 | 1597_._19_._peg_._692 | -
ATP:dCMP phosphotransferase | ATP + H+ + dCMP <-> ADP + dCDP | cytosol | 2.7.4.14, 2.7.4.25 | 1597_._19_._peg_._1343 | -
NADPH:oxidized-thioredoxin oxidoreductase | NADPH + H+ + trdox <-> NADP + trdrd | cytosol | 1.6.4.5, 1.8.1.9 | 1597_._19_._peg_._773 or 1597_._19_._peg_._870 | -
2'-Deoxyuridine 5'-triphosphate:oxydized-thioredoxin 2'-oxidoreductase | CTP + trdrd -> H2O + dCTP + trdox | cytosol | 1.17.4.2 | 1597_._19_._peg_._143 | -
2'-Deoxyuridine 5'-triphosphate:oxydized-thioredoxin 2'-oxidoreductase | UTP + trdrd -> H2O + dUTP + trdox | cytosol | 1.17.4.2 | 1597_._19_._peg_._143 | -
2'-Deoxyuridine 5'-diphosphate:oxidized-thioredoxin 2'-oxidoreductase | UDP + trdrd -> H2O + dUDP + trdox | cytosol | 1.17.4.1 | 1597_._19_._peg_._1438 and 1597_._19_._peg_._1439 and 1597_._19_._peg_._701 | -
ATP:CDP phosphotransferase | ATP + CDP <-> ADP + CTP | cytosol | 2.7.4.6 | 1597_._19_._peg_._692 | -
UTP:ammonia ligase(ADP-forming) | ATP + NH3 + UTP <-> ADP + Phosphate + CTP + 2 H+ | cytosol | 6.3.4.2 | 1597_._19_._peg_._2615 or 1597_._19_._peg_._2771 | -
dCMP aminohydrolase | H2O + H+ + dCMP -> NH3 + dUMP | cytosol | 3.5.4.12 | 1597_._19_._peg_._1453 | -
(S)-Dihydroorotate amidohydrolase | H2O + S-Dihydroorotate <-> H+ + N-Carbamoyl-L-aspartate | cytosol | 3.5.2.3 | 1597_._19_._peg_._1424 | -
ITP:cytidine 5'-phosphotransferase | ITP + Cytidine <-> CMP + H+ + IDP | cytosol | 2.7.1.48 | 1597_._19_._peg_._1343 | -
ITP:uridine 5'-phosphotransferase | ITP + Uridine <-> H+ + IDP + UMP | cytosol | 2.7.1.48 | 1597_._19_._peg_._1647 | -
GTP:uridine 5'-phosphotransferase | GTP + Uridine <-> GDP + H+ + UMP | cytosol | 2.7.1.48 | 1597_._19_._peg_._1647 | -
ATP:UMP phosphotransferase | ATP + H+ + UMP <-> ADP + UDP | cytosol | 2.7.4.14, 2.7.4.22, 2.7.4.4 | 1597_._19_._peg_._2535 or 1597_._19_._peg_._1606 | -
ATP:uridine 5'-phosphotransferase | ATP + Uridine <-> ADP + H+ + UMP | cytosol | 2.7.1.48 | 1597_._19_._peg_._1647 | -
GTP:cytidine 5'-phosphotransferase | GTP + Cytidine <-> GDP + CMP + H+ | cytosol | 2.7.1.-, 2.7.1.48 | 1597_._19_._peg_._1647 | -
2',3'-Cyclic CMP 3'-nucleotidohydrolase | H2O + 2',3'-Cyclic CMP -> H+ + 3'-CMP | cytosol | 3.1.4.16 | 1597_._19_._peg_._1324 | -
2',3'-Cyclic UMP 3'-nucleotidohydrolase | H2O + 2',3'-Cyclic UMP -> H+ + 3'-UMP | cytosol | 3.1.4.16 | 1597_._19_._peg_._1324 | -
hydrogen-carbonate:L-glutamine amido-ligase (ADP-forming, carbamate-phosphorylating) | H2O + 2 ATP + L-Glutamine + H2CO3 -> 2 ADP + Phosphate + L-Glutamate + 2 H+ + Carbamoylphosphate | cytosol | 6.3.5.5 | 1597_._19_._peg_._1422 and 1597_._19_._peg_._1423 | -
Carbamoyl-phosphate:L-aspartate carbamoyltransferase | L-Aspartate + Carbamoylphosphate -> Phosphate + H+ + N-Carbamoyl-L-aspartate | cytosol | 2.1.3.2 | 1597_._19_._peg_._1425 | -
ATP:cytidine 5'-phosphotransferase | ATP + Cytidine <-> ADP + CMP + H+ | cytosol | 2.7.1.-, 2.7.1.213, 2.7.1.48 | 1597_._19_._peg_._1647 | -
Deoxycytidine aminohydrolase | H2O + H+ + Deoxycytidine -> NH3 + Deoxyuridine | cytosol | 3.5.4.14, 3.5.4.5 | 1597_._19_._peg_._1487 or 1597_._19_._peg_._1617 | -
deoxyuridine:orthophosphate 2-deoxy-D-ribosyltransferase | Phosphate + Deoxyuridine <-> Uracil + deoxyribose-1-phosphate | cytosol | 2.4.2.1, 2.4.2.23, 2.4.2.3 | 1597_._19_._peg_._281 or 1597_._19_._peg_._2194 | -
uracil hydro-lyase (adding D-ribose 5-phosphate;pseudouridine-5'-phosphate-forming) | Uracil + ribose-5-phosphate -> H2O + Pseudouridine 5'-phosphate | cytosol | 3.2.-.-, 4.2.1.70 | 1597_._19_._peg_._1337 and 1597_._19_._peg_._1428 and 1597_._19_._peg_._807 | -
UMP:diphosphate phospho-alpha-D-ribosyltransferase | Uracil + PRPP -> PPi + H+ + UMP | cytosol | 2.4.2.9 | 1597_._19_._peg_._1133 and 1597_._19_._peg_._1427 | -
Uridine:phosphate alpha-D-ribosyltransferase | Phosphate + Uridine <-> Uracil + Ribose 1-phosphate | cytosol | 2.4.2.2, 2.4.2.3 | 1597_._19_._peg_._2194 | -
Cytidine:orthophosphate alpha-D-ribosyltransferase | Phosphate + Cytidine <-> Cytosine + Ribose 1-phosphate | cytosol | 2.4.2.2 | 1597_._19_._peg_._2194 | -
(S)-dihydroorotate:fumarate oxidoreductase | O2 + S-Dihydroorotate -> H2O2 + Orotate | cytosol | 1.3.3.1, 1.3.98.1 | 1597_._19_._peg_._1714 | -
Orotidine-5'-phosphate:diphosphate phospho-alpha-D-ribosyl-transferase | PRPP + Orotate -> PPi + H+ + Orotidylic acid | cytosol | 2.4.2.10 | 1597_._19_._peg_._1419 or 1597_._19_._peg_._1732 | -
orotidine-5'-phosphate carboxy-lyase (UMP-forming) | H+ + Orotidylic acid -> CO2 + UMP | cytosol | 4.1.1.23 | 1597_._19_._peg_._1420 | -
Cytidine aminohydrolase | H2O + H+ + Cytidine -> NH3 + Uridine | cytosol | 3.5.4.5 | 1597_._19_._peg_._1487 or 1597_._19_._peg_._1617 | -
ATP:UDP phosphotransferase | ATP + UDP <-> ADP + UTP | cytosol | 2.7.4.6 | 1597_._19_._peg_._692 | -
UTP:L-glutamine amido-ligase (ADP-forming) | H2O + ATP + L-Glutamine + UTP -> ADP + Phosphate + L-Glutamate + CTP + 2 H+ | cytosol | 6.3.4.2 | 1597_._19_._peg_._2615 or 1597_._19_._peg_._2771 | -
UTP:cytidine 5'-phosphotransferase | UTP + Cytidine <-> UDP + CMP + H+ | cytosol | 2.7.1.48 | 1597_._19_._peg_._1647 | -

Genes: 1597_._19_._peg_._1343, 1597_._19_._peg_._692, 1597_._19_._peg_._143, 1597_._19_._peg_._1420, 1597_._19_._peg_._1453, 1597_._19_._peg_._1419, 1597_._19_._peg_._1732, 1597_._19_._peg_._1424, 1597_._19_._peg_._1647, 1597_._19_._peg_._1324, 1597_._19_._peg_._1128, 1597_._19_._peg_._1337, 1597_._19_._peg_._1428, 1597_._19_._peg_._807, 1597_._19_._peg_._1133, 1597_._19_._peg_._1427, 1597_._19_._peg_._2615, 1597_._19_._peg_._2771, 1597_._19_._peg_._1425, 1597_._19_._peg_._1422, 1597_._19_._peg_._1423, 1597_._19_._peg_._1487, 1597_._19_._peg_._2194, 1597_._19_._peg_._1606, 1597_._19_._peg_._1617, 1597_._19_._peg_._1714, 1597_._19_._peg_._1438, 1597_._19_._peg_._1439, 1597_._19_._peg_._701, 1597_._19_._peg_._2535, 1597_._19_._peg_._281, 1597_._19_._peg_._2387, 1597_._19_._peg_._826, 1597_._19_._peg_._2248, 1597_._19_._peg_._773, 1597_._19_._peg_._870, 1597_._19_._peg_._1352

Subsystem: Pyrimidine metabolism